One subsystem of Model Exported from COBRA Toolbox (emilpaulitz/PCM), a genome-scale metabolic model of an organism or community that the file does not name: 10 reactions and 2 genes.

- alpha-Ketoglutarate, 2-Oxoglutarate + CoA + NAD+ + 0.447201 prot_standard → NADH + Succinyl-CoA + CO2, carbon dioxide in the chloroplast. 2-oxoglutarate:NAD+ 2-oxidoreductase (CoA-succinylating); (EC 1.2.1.105), no gene assigned. Rhea 27786, 27787; KEGG R08549; MetaNetX MNXR190634. Evidence and GPR from Uniprot or BRENDA
- Pyruvate + CoA + NAD+ + 0.447201 prot_standard → NADH + [FA0705] CoA 2:0 [Acetyl coenzyme A] + CO2, carbon dioxide in the chloroplast. pyruvate:NAD+ 2-oxidoreductase (CoA-acetylating); (EC 1.2.1.104), no gene assigned. Rhea 28042, 28043; KEGG R00209; MetaNetX MNXR188625. Imported from aragem model, gpr from Uniprot
- H2O, water + [FA0705] CoA 2:0 [Acetyl coenzyme A] + Oxaloacetate + 0.447201 prot_standard → H+, proton + Citrate + CoA in the chloroplast. acetyl-CoA:oxaloacetate C-acetyltransferase (thioester-hydrolysing) (EC 2.3.3.1, 2.3.3.3, 2.3.3.5, 2.3.3.16), no gene assigned. Rhea 16845, 16846; KEGG R00351; MetaNetX MNXR190844.
- NADH + Oxaloacetate + H+, proton + 0.0021426 prot_G00826 → Malate + NAD+ in the chloroplast. (S)-malate:NAD+ oxidoreductase (reversible) (EC 1.1.1.37), encoded by ATN13_3G43270. Rhea 21432, 21433; KEGG R00342; MetaNetX MNXR101439.
- Malate + NAD+ + 0.447201 prot_standard → NADH + Pyruvate + CO2, carbon dioxide in the chloroplast. (S)-malate:NAD+ oxidoreductase (decarboxylating) (EC 1.1.1.38, 1.1.1.39), no gene assigned. Rhea 12653, 12654; KEGG R00214; MetaNetX MNXR101446. Imported from aragem model, gpr from Uniprot
- Malate + NAD+ + 0.00206286 prot_G00826 → NADH + Oxaloacetate + H+, proton in the chloroplast. (S)-malate:NAD+ oxidoreductase (EC 1.1.1.37), encoded by ATN13_3G43270. Rhea 21432, 21433; KEGG R00342; MetaNetX MNXR101439.
- Malate + 0.447201 prot_standard → H2O, water + Fumarate in the chloroplast. (S)-malate hydro-lyase (fumarate-forming) (EC 4.2.1.2), no gene assigned. Rhea 12460, 12461; KEGG R01082; MetaNetX MNXR99705. Imported from aragem model, gpr from Uniprot
- H2O, water + Fumarate + 0.447201 prot_standard → Malate in the chloroplast. (S)-malate hydro-lyase (fumarate-forming) (reversible) (EC 4.2.1.2), no gene assigned. Rhea 12460, 12461; KEGG R01082; MetaNetX MNXR99705. Imported from aragem model, gpr from Uniprot
- H2O, water + cis-Aconitate + 4.82356 prot_G00634 → Citrate in the chloroplast. citrate hydro-lyase (cis-aconitate-forming) (reversible) (EC 4.2.1.3), encoded by ATN13_2G13780. Rhea 10228, 10229; KEGG R01325; MetaNetX MNXR154367.
- Citrate + 4.73255 prot_G00634 → H2O, water + cis-Aconitate in the chloroplast. citrate hydro-lyase (cis-aconitate-forming) (EC 4.2.1.3), encoded by ATN13_2G13780. Rhea 10228, 10229; KEGG R01325; MetaNetX MNXR154367.

Subsystem: MetaCyc:TCA cycle variation V (plant)